Galactose metabolism in Neisseria flavescens SK114
Subsystem of AGORA 1.03 Neisseria flavescens SK114, a genome-scale metabolic model of Neisseria flavescens SK114. It holds 3 reactions and 3 genes.

1. 2-dehydro-3-deoxy-6-phosphogalactonate aldolase (DDPGALA), EC 4.1.2.21, 4.1.2.55
   2-Dehydro-3-deoxy-D-galactonate 6-phosphate <-> Glyceraldehyde 3-phosphate + pyruvate  (cytosol)
   Genes: g.2606.peg.690

2. UTP-Glucose-1-Phosphate Uridylyltransferase (GALU)
   D-Glucose 1-phosphate + H+ + UTP <-> Diphosphate + UDPglucose  (cytosol)
   Genes: g.2606.peg.488

3. UDPglucose 4-Epimerase (UDPG4E), EC 5.1.3.2
   UDPglucose <-> UDP-D-galactose(2-)  (cytosol)
   Genes: g.2606.peg.1001

Genes: g.2606.peg.690, g.2606.peg.488, g.2606.peg.1001